One subsystem of AGORA2 Bacillus cereus W, a genome-scale metabolic model of Bacillus cereus W, version 2.01: 4 reactions and 5 genes.

1. (R)-reticuline:NADP+ oxidoreductase
   1,2-Dehydroreticulinium + NADPH <=> NADP+ + (R)-Reticuline  (cytosol)
   Genes: BCW_RS25005

2. S-Adenosyl-L-methionine:unsaturated-phospholipid methyltransferase
   S-Adenosyl-L-methionine + Phospholipid olefinic fatty acid <=> S-Adenosyl-L-homocysteine + H+ + Phospholipid methylene fatty acid  (cytosol)
   Genes: WP_001187667.1 or BCW_RS08750

3. S-Adenosyl-L-methionine: Avermectin B2a aglycone methyltransferase
   Avermectin B2a aglycone + S-Adenosyl-L-methionine <=> S-Adenosyl-L-homocysteine + Avermectin A2a aglycone + H+  (cytosol)
   Genes: BCW_RS21980 or WP_001984955.1

4. S-adenosyl-L-homocysteine:Norgalanthamine N-methyltransferase
   S-Adenosyl-L-methionine + Epinorgalanthamine <=> S-Adenosyl-L-homocysteine + Galanthamine + H+  (cytosol)
   Genes: BCW_RS21980 or WP_001984955.1

Genes: BCW_RS25005, WP_001187667.1, BCW_RS08750, BCW_RS21980, WP_001984955.1

Subsystem: Isoquinoline alkaloid biosynthesis